Generated by homology with MetaCyc database (JunGeng/Microbiota-D3): glycolysis I (from glucose 6-phosphate)
Organism: Streptococcus gordonii str. Challis substr. CH1
10 reactions and 10 genes.

1. 2,3-bisphosphoglycerate-dependent phosphoglycerate mutase (RXN-15513), EC 5.4.2.11
   2-phospho-D-glycerate ⇌ 3-phospho-D-glycerate  (system)
   Genes: WP_012000174.1

2. phosphoglycerate kinase;3-phosphoglycerate kinase (PHOSGLYPHOS-RXN), EC 2.7.2.3
   ATP + 3-phospho-D-glycerate ⇌ ADP + 3-phospho-D-glyceroyl-phosphate  (system)
   Genes: I6L84_RS09835 [WP_011999746.1]
   Rhea 14804; KEGG R01512

3. glyceraldehyde-3-phosphate dehydrogenase;NAD-dependent glyceraldehyde-3-phosphate dehydrogenase;NAD+-dependent glyceraldehyde-3-phosphate dehydrogenase;glyceraldehyde 3-phosphate dehydrogenase (GAPOXNPHOSPHN-RXN), EC 1.2.1.12
   D-glyceraldehyde 3-phosphate + NAD+ + phosphate ⇌ 3-phospho-D-glyceroyl-phosphate + NADH + H+  (system)
   Genes: WP_006154814.1
   Rhea 10303; KEGG R01061

4. enolase;phosphoglycerate enolase;phosphopyruvate hydratase (2PGADEHYDRAT-RXN), EC 4.2.1.11
   2-phospho-D-glycerate ⇌ phosphoenolpyruvate + H2O  (system)
   Genes: WP_012130507.1
   Rhea 10167; KEGG R00658

5. phosphoenolpyruvate synthetase;pyruvate, water dikinase (PEPSYNTH-RXN), EC 2.7.9.2
   ATP + pyruvate + H2O ⇌ AMP + phosphoenolpyruvate + 2 H+ + phosphate  (system)
   Genes: WP_012000359.1
   Rhea 11365; KEGG R00199

6. pyruvate kinase (PEPDEPHOS-RXN), EC 2.7.1.40
   ADP + phosphoenolpyruvate + H+ → ATP + pyruvate  (system)
   Genes: WP_012130429.1
   Rhea 18157; KEGG R00200

7. phosphohexose isomerase;phosphoglucose isomerase;glucose-6-phosphate isomerase;Glucose-6-phosphate isomerase;glucose 6-phosphate isomerase (PGLUCISOM-RXN), EC 5.3.1.9
   D-glucose-6-phosphate ⇌ beta-D-fructofuranose 6-phosphate  (system)
   Genes: WP_011999696.1
   Rhea 11819; KEGG R00771

8. 6-phosphofructokinase;6-phosphofructose kinase (6PFRUCTPHOS-RXN), EC 2.7.1.11
   ATP + beta-D-fructofuranose 6-phosphate → ADP + beta-D-fructose 1,6-bisphosphate + H+  (system)
   Genes: pfkA [WP_008809277.1]
   Rhea 16110; KEGG R00756

9. fructose-bisphosphate aldolase;fructose-1,6-bisphosphate aldolase;D-fructose-1,6-bisphosphate D-glyceraldehyde-3-phosphate-lyase (glycerone-phosphate-forming);fructose bisphosphate aldolase;D-fructose 1,6-bisphosphate aldolase (F16ALDOLASE-RXN), EC 4.1.2.13
   beta-D-fructose 1,6-bisphosphate ⇌ glycerone phosphate + D-glyceraldehyde 3-phosphate  (system)
   Genes: WP_008809690.1
   Rhea 14732; KEGG R01068

10. triose phosphate isomerase;D-glyceraldehyde-3-phosphate aldose-ketose-isomerase;triosephosphate isomerase;triose-phosphate isomerase (TRIOSEPISOMERIZATION-RXN), EC 5.3.1.1
   D-glyceraldehyde 3-phosphate ⇌ glycerone phosphate  (system)
   Genes: WP_012000225.1
   Rhea 18588; KEGG R01015